GCA_900200035.1 (dienerlab/2026_strain_course): streptomycin biosynthesis
Organism: an organism or community that the file does not name
7 reactions and 6 genes.

1. alpha-D-Glucose 1-phosphate 1,6-phosphomutase (rxn00704_c0), EC 5.4.2.2
   Glucose-1-phosphate ⇌ D-glucose-6-phosphate  (cytosol)
   Genes: FZTC01000015_1_635 or FZTC01000021_1_69

2. D-Ribose 1,5-phosphomutase (rxn00778_c0), EC 5.4.2.2
   Ribose 1-phosphate ⇌ ribose-5-phosphate  (cytosol)
   Genes: FZTC01000014_1_129 or FZTC01000015_1_635 or FZTC01000021_1_69

3. myo-Inositol:NAD+ 2-oxidoreductase (rxn00879_c0), EC 1.1.1.18
   NAD + L-Inositol ⇌ H+ + NADH + 2-Inosose  (cytosol)
   Genes: FZTC01000010_1_137 or FZTC01000015_1_435

4. Streptomycin-6-phosphate phosphohydrolase (rxn01596_c0), EC 3.1.3.39
   H2O + Streptomycin 6-phosphate → Phosphate + H+ + Streptomycin  (cytosol)
   Genes: FZTC01000015_1_157

5. alpha-D-Hexose 1-phosphate 1,6-phosphomutase (rxn02379_c0), EC 5.4.2.2
   alpha-D-Hexose 1-phosphate ⇌ alpha-D-Hexose 6-phosphate  (cytosol)
   Genes: FZTC01000015_1_635 or FZTC01000021_1_69

6. alpha-D-glucose 1,6-phosphomutase (rxn12204_c0), EC 5.4.2.2
   Glucose-1-phosphate ⇌ beta-D-Glucose 6-phosphate  (cytosol)
   Genes: FZTC01000015_1_635 or FZTC01000021_1_69

7. D-Ribose 1,5-phosphomutase (rxn15115_c0), EC 5.4.2.2
   Ribose 1-phosphate ⇌ alpha-D-Ribose 5-phosphate  (cytosol)
   Genes: FZTC01000014_1_129 or FZTC01000015_1_635 or FZTC01000021_1_69

Genes: FZTC01000015_1_635, FZTC01000021_1_69, FZTC01000014_1_129, FZTC01000010_1_137, FZTC01000015_1_435, FZTC01000015_1_157